Exchange/demand reaction in Streptococcus anginosus 1_2_62CV
Subsystem of AGORA 1.03 Streptococcus anginosus 1_2_62CV, a genome-scale metabolic model of Streptococcus anginosus 1_2_62CV. It holds 110 reactions and 114 genes.

- ATP + Water => ADP + proton + hydrogenphosphate in the cytosol. Demand for ATP, Cytosolic, no gene assigned.
- => DNA replication in the cytosol. DNA replication, encoded by (742820.3.peg.1041 and 742820.3.peg.1263 and 742820.3.peg.1290 and 742820.3.peg.1553 and 742820.3.peg.1585 and 742820.3.peg.1586 and 742820.3.peg.26 and 742820.3.peg.293 and 742820.3.peg.351 and 742820.3.peg.436 and 742820.3.peg.440 and 742820.3.peg.446 and 742820.3.peg.464 and 742820.3.peg.51 and 742820.3.peg.52 and 742820.3.peg.527 and 742820.3.peg.551 and 742820.3.peg.734 and 742820.3.peg.815 and 742820.3.peg.882 and 742820.3.peg.956) or (742820.3.peg.1041 and 742820.3.peg.1290 and 742820.3.peg.1553 and 742820.3.peg.1585 and 742820.3.peg.1586 and 742820.3.peg.26 and 742820.3.peg.285 and 742820.3.peg.293 and 742820.3.peg.351 and 742820.3.peg.436 and 742820.3.peg.440 and 742820.3.peg.446 and 742820.3.peg.464 and 742820.3.peg.51 and 742820.3.peg.52 and 742820.3.peg.527 and 742820.3.peg.551 and 742820.3.peg.734 and 742820.3.peg.815 and 742820.3.peg.882 and 742820.3.peg.956).
- => Protein biosynthesis in the cytosol. Protein biosynthesis, encoded by 742820.3.peg.1018 and 742820.3.peg.1040 and 742820.3.peg.1084 and 742820.3.peg.1101 and 742820.3.peg.1102 and 742820.3.peg.1134 and 742820.3.peg.1170 and 742820.3.peg.1171 and 742820.3.peg.1172 and 742820.3.peg.1173 and 742820.3.peg.1238 and 742820.3.peg.1239 and 742820.3.peg.1246 and 742820.3.peg.1254 and 742820.3.peg.1289 and 742820.3.peg.1291 and 742820.3.peg.1368 and 742820.3.peg.1369 and 742820.3.peg.1381 and 742820.3.peg.1405 and 742820.3.peg.1408 and 742820.3.peg.1410 and 742820.3.peg.1411 and 742820.3.peg.1415 and 742820.3.peg.1416 and 742820.3.peg.1417 and 742820.3.peg.1418 and 742820.3.peg.1419 and 742820.3.peg.1421 and 742820.3.peg.1422 and 742820.3.peg.1423 and 742820.3.peg.1424 and 742820.3.peg.1425 and 742820.3.peg.1426 and 742820.3.peg.1427 and 742820.3.peg.1428 and 742820.3.peg.1429 and 742820.3.peg.1430 and 742820.3.peg.1431 and 742820.3.peg.1432 and 742820.3.peg.1433 and 742820.3.peg.1434 and 742820.3.peg.1435 and 742820.3.peg.1436 and 742820.3.peg.1497 and 742820.3.peg.1509 and 742820.3.peg.1511 and 742820.3.peg.1512 and 742820.3.peg.1513 and 742820.3.peg.1550 and 742820.3.peg.1554 and 742820.3.peg.1573 and 742820.3.peg.1596 and 742820.3.peg.1600 and 742820.3.peg.1642 and 742820.3.peg.1669 and 742820.3.peg.1675 and 742820.3.peg.169 and 742820.3.peg.174 and 742820.3.peg.194 and 742820.3.peg.257 and 742820.3.peg.259 and 742820.3.peg.339 and 742820.3.peg.340 and 742820.3.peg.382 and 742820.3.peg.403 and 742820.3.peg.421 and 742820.3.peg.529 and 742820.3.peg.548 and 742820.3.peg.667 and 742820.3.peg.669 and 742820.3.peg.693 and 742820.3.peg.694 and 742820.3.peg.841 and 742820.3.peg.889 and 742820.3.peg.943 and 742820.3.peg.988.
- => RNA transcription in the cytosol. RNA transcription, encoded by 742820.3.peg.1115 and 742820.3.peg.1385 and 742820.3.peg.1409 and 742820.3.peg.1445 and 742820.3.peg.1446 and 742820.3.peg.1557 and 742820.3.peg.1666 and 742820.3.peg.1667 and 742820.3.peg.255 and 742820.3.peg.344 and 742820.3.peg.526 and 742820.3.peg.60 and 742820.3.peg.735 and 742820.3.peg.739 and 742820.3.peg.740.
Boundary reactions, cytosol, leaves the system: 2-(Hydroxymethyl)phenol; Hydroquinone.
Boundary reactions, cytosol, both ways: 4,5-dihydroxy-2,3-pentanedione; Produced biomass.
Boundary reactions, extracellular space, both ways: 2-Dehydro-3-deoxy-D-gluconate; acetate; acetaldehyde; (R)-Acetoin; Adenosine; L-alanine; L-alanyl-L-aspartate; L-alanyl-L-glutamine; L-alanyl-L-glutamate; L-alanylglycine; L-alanyl-L-histidine; L-alanyl-L-leucine; L-alanyl-L-threonine; L-arabinose; Arbutin; L-argininium(1+); L-asparagine; L-aspartate(1-); Biotin; calcium(2+); Cadmium; cellobiose; L-cysteinylglycine; Chloride; carbon dioxide; Co2+; Cu2+; L-cysteine; ethanol; Fe2+; Fe3+; Formate; D-Fructose; D-Galactose; D-glucose; L-glutamine; L-glutamate(1-); Glycine; Glycyl-L-asparagine; Glycyl-L-aspartate; glycine betaine; Glycerol; Gly-Cys; Glycyl-L-glutamine; Glycyl-L-glutamate; Glycylleucine; Glycyl-L-methionine; Glycylphenylalanine; Glycylproline; Glycyl-L-tyrosine; proton; Water; Hg2+; L-histidine; L-isoleucine; Indole; potassium; (S)-lactate; Lactose; L-leucine; L-lysinium(1+); Maltose; Maltohexaose; maltotriose; D-Mannose; D-Methionine; L-methionine; L-methionyl-L-alanine; L-methionine-R-sulfoxide; L-Methionine Sulfoxide; magnesium; Mn2+; Sodium; Nicotinate; Ammonium; NMN; O2; Ornithine; Lead; L-phenylalanine; hydrogenphosphate; (R)-Pantothenate; L-proline; Putrescine; Pyridoxal; Riboflavin; Salicin; L-serine; sulfate; Spermidine; Sucrose; Thiamin; L-threonine; Thymidine; Trehalose; L-tryptophan; L-tyrosine; uracil; Urea; L-valine; Xanthine; Zinc.

Genes: 742820.3.peg.1041, 742820.3.peg.1263, 742820.3.peg.1290, 742820.3.peg.1553, 742820.3.peg.1585, 742820.3.peg.1586, 742820.3.peg.26, 742820.3.peg.293, 742820.3.peg.351, 742820.3.peg.436, 742820.3.peg.440, 742820.3.peg.446, 742820.3.peg.464, 742820.3.peg.51, 742820.3.peg.52, 742820.3.peg.527, 742820.3.peg.551, 742820.3.peg.734, 742820.3.peg.815, 742820.3.peg.882, 742820.3.peg.956, 742820.3.peg.285, 742820.3.peg.1018, 742820.3.peg.1040, 742820.3.peg.1084, 742820.3.peg.1101, 742820.3.peg.1102, 742820.3.peg.1134, 742820.3.peg.1170, 742820.3.peg.1171, 742820.3.peg.1172, 742820.3.peg.1173, 742820.3.peg.1238, 742820.3.peg.1239, 742820.3.peg.1246, 742820.3.peg.1254, 742820.3.peg.1289, 742820.3.peg.1291, 742820.3.peg.1368, 742820.3.peg.1369, 742820.3.peg.1381, 742820.3.peg.1405, 742820.3.peg.1408, 742820.3.peg.1410, 742820.3.peg.1411, 742820.3.peg.1415, 742820.3.peg.1416, 742820.3.peg.1417, 742820.3.peg.1418, 742820.3.peg.1419, 742820.3.peg.1421, 742820.3.peg.1422, 742820.3.peg.1423, 742820.3.peg.1424, 742820.3.peg.1425, 742820.3.peg.1426, 742820.3.peg.1427, 742820.3.peg.1428, 742820.3.peg.1429, 742820.3.peg.1430, 742820.3.peg.1431, 742820.3.peg.1432, 742820.3.peg.1433, 742820.3.peg.1434, 742820.3.peg.1435, 742820.3.peg.1436, 742820.3.peg.1497, 742820.3.peg.1509, 742820.3.peg.1511, 742820.3.peg.1512, 742820.3.peg.1513, 742820.3.peg.1550, 742820.3.peg.1554, 742820.3.peg.1573, 742820.3.peg.1596, 742820.3.peg.1600, 742820.3.peg.1642, 742820.3.peg.1669, 742820.3.peg.1675, 742820.3.peg.169, 742820.3.peg.174, 742820.3.peg.194, 742820.3.peg.257, 742820.3.peg.259, 742820.3.peg.339, 742820.3.peg.340, 742820.3.peg.382, 742820.3.peg.403, 742820.3.peg.421, 742820.3.peg.529, 742820.3.peg.548, 742820.3.peg.667, 742820.3.peg.669, 742820.3.peg.693, 742820.3.peg.694, 742820.3.peg.841, 742820.3.peg.889, 742820.3.peg.943, 742820.3.peg.988, 742820.3.peg.1115, 742820.3.peg.1385, 742820.3.peg.1409, 742820.3.peg.1445, 742820.3.peg.1446, 742820.3.peg.1557, 742820.3.peg.1666, 742820.3.peg.1667, 742820.3.peg.255, 742820.3.peg.344, 742820.3.peg.526, 742820.3.peg.60, 742820.3.peg.735, 742820.3.peg.739, 742820.3.peg.740